Metabolic pathways - Mycobacterium canettii CIPT 140070008 (part 1 of 8)
KEGG pathway mcv01100
Organism: Mycobacterium canettii CIPT 140070008 (Prokaryotes > Bacteria > Actinomycetota > Mycobacterium)
Projected from a reference pathway through KEGG orthologs, so not all of it need apply to this organism.
Class: Pathway map

Fatty acid biosynthesis, elongation (module M00083, complete in this genome):
1) Acetyl-[acyl-carrier protein] + Malonyl-[acyl-carrier protein] <=> Acetoacetyl-[acp]. Acetyl-[acyl-carrier protein] + Malonyl-[acyl-carrier protein] <=> Acetoacetyl-[acp] + CO2 + Acyl-carrier protein (R04355, EC 2.3.1.-). Catalysed by fatty acid synthase, bacteria type: fas (BN43_40191).
2) Acetoacetyl-[acp] <=> (3R)-3-Hydroxybutanoyl-[acyl-carrier protein]. (3R)-3-Hydroxybutanoyl-[acyl-carrier protein] + NADP+ <=> Acetoacetyl-[acp] + NADPH + H+ (R04533, EC 1.1.1.100, 2.3.1.-). Catalysed by 3-oxoacyl-[acyl-carrier protein] reductase: fabG (BN43_10274), fabG (BN43_30450); fatty acid synthase, bacteria type: fas.
3) (3R)-3-Hydroxybutanoyl-[acyl-carrier protein] <=> But-2-enoyl-[acyl-carrier protein]. (3R)-3-Hydroxybutanoyl-[acyl-carrier protein] <=> But-2-enoyl-[acyl-carrier protein] + H2O (R04428, EC 2.3.1.-). Catalysed by fatty acid synthase, bacteria type: fas.
4) But-2-enoyl-[acyl-carrier protein] <=> Butyryl-[acp]. Butyryl-[acp] + NAD+ <=> But-2-enoyl-[acyl-carrier protein] + NADH + H+ (R04429, EC 2.3.1.-). Catalysed by fatty acid synthase, bacteria type: fas.
5) Butyryl-[acp] + Malonyl-[acyl-carrier protein] <=> 3-Oxohexanoyl-[acp]. Butyryl-[acp] + Malonyl-[acyl-carrier protein] <=> 3-Oxohexanoyl-[acp] + CO2 + Acyl-carrier protein (R04952, EC 2.3.1.-). Catalysed by fatty acid synthase, bacteria type: fas.
6) 3-Oxohexanoyl-[acp] <=> (3R)-3-Hydroxyhexanoyl-[acyl-carrier protein]. (3R)-3-Hydroxyhexanoyl-[acyl-carrier protein] + NADP+ <=> 3-Oxohexanoyl-[acp] + NADPH + H+ (R04953, EC 1.1.1.100, 2.3.1.-). Catalysed by 3-oxoacyl-[acyl-carrier protein] reductase: fabG; fatty acid synthase, bacteria type: fas.
7) (3R)-3-Hydroxyhexanoyl-[acyl-carrier protein] <=> trans-Hex-2-enoyl-[acp]. (3R)-3-Hydroxyhexanoyl-[acyl-carrier protein] <=> trans-Hex-2-enoyl-[acp] + H2O (R04954, EC 2.3.1.-). Catalysed by fatty acid synthase, bacteria type: fas.
8) trans-Hex-2-enoyl-[acp] <=> Hexanoyl-[acp]. Hexanoyl-[acp] + NAD+ <=> trans-Hex-2-enoyl-[acp] + NADH + H+ (R04955, EC 2.3.1.-). Catalysed by fatty acid synthase, bacteria type: fas.
9) Hexanoyl-[acp] + Malonyl-[acyl-carrier protein] <=> 3-Oxooctanoyl-[acp]. Hexanoyl-[acp] + Malonyl-[acyl-carrier protein] <=> 3-Oxooctanoyl-[acp] + CO2 + Acyl-carrier protein (R04957, EC 2.3.1.-). Catalysed by fatty acid synthase, bacteria type: fas.
10) 3-Oxooctanoyl-[acp] <=> (3R)-3-Hydroxyoctanoyl-[acyl-carrier protein]. (3R)-3-Hydroxyoctanoyl-[acyl-carrier protein] + NADP+ <=> 3-Oxooctanoyl-[acp] + NADPH + H+ (R04536, EC 1.1.1.100, 2.3.1.-). Catalysed by 3-oxoacyl-[acyl-carrier protein] reductase: fabG; fatty acid synthase, bacteria type: fas.
11) (3R)-3-Hydroxyoctanoyl-[acyl-carrier protein] <=> trans-Oct-2-enoyl-[acp]. (3R)-3-Hydroxyoctanoyl-[acyl-carrier protein] <=> trans-Oct-2-enoyl-[acp] + H2O (R04537, EC 2.3.1.-). Catalysed by fatty acid synthase, bacteria type: fas.
12) trans-Oct-2-enoyl-[acp] <=> Octanoyl-[acp]. Octanoyl-[acp] + NAD+ <=> trans-Oct-2-enoyl-[acp] + NADH + H+ (R04958, EC 2.3.1.-). Catalysed by fatty acid synthase, bacteria type: fas.
13) Octanoyl-[acp] + Malonyl-[acyl-carrier protein] <=> 3-Oxodecanoyl-[acp]. Octanoyl-[acp] + Malonyl-[acyl-carrier protein] <=> 3-Oxodecanoyl-[acp] + CO2 + Acyl-carrier protein (R04960, EC 2.3.1.-). Catalysed by fatty acid synthase, bacteria type: fas.
14) 3-Oxodecanoyl-[acp] <=> (3R)-3-Hydroxydecanoyl-[acyl-carrier protein]. (3R)-3-Hydroxydecanoyl-[acyl-carrier protein] + NADP+ <=> 3-Oxodecanoyl-[acp] + NADPH (R04534, EC 1.1.1.100, 2.3.1.-). Catalysed by 3-oxoacyl-[acyl-carrier protein] reductase: fabG; fatty acid synthase, bacteria type: fas.
15) (3R)-3-Hydroxydecanoyl-[acyl-carrier protein] <=> trans-Dec-2-enoyl-[acp]. (3R)-3-Hydroxydecanoyl-[acyl-carrier protein] <=> trans-Dec-2-enoyl-[acp] + H2O (R04535, EC 2.3.1.-). Catalysed by fatty acid synthase, bacteria type: fas.
16) trans-Dec-2-enoyl-[acp] <=> Decanoyl-[acp]. Decanoyl-[acp] + NAD+ <=> trans-Dec-2-enoyl-[acp] + NADH + H+ (R04961, EC 2.3.1.-). Catalysed by fatty acid synthase, bacteria type: fas.
17) Decanoyl-[acp] + Malonyl-[acyl-carrier protein] <=> 3-Oxododecanoyl-[acp]. Decanoyl-[acp] + Malonyl-[acyl-carrier protein] <=> 3-Oxododecanoyl-[acp] + CO2 + Acyl-carrier protein (R04963, EC 2.3.1.-). Catalysed by fatty acid synthase, bacteria type: fas.
18) 3-Oxododecanoyl-[acp] <=> (3R)-3-Hydroxydodecanoyl-[acyl-carrier protein]. (3R)-3-Hydroxydodecanoyl-[acyl-carrier protein] + NADP+ <=> 3-Oxododecanoyl-[acp] + NADPH + H+ (R04964, EC 1.1.1.100, 2.3.1.-). Catalysed by 3-oxoacyl-[acyl-carrier protein] reductase: fabG; fatty acid synthase, bacteria type: fas.
19) (3R)-3-Hydroxydodecanoyl-[acyl-carrier protein] <=> trans-Dodec-2-enoyl-[acp]. (3R)-3-Hydroxydodecanoyl-[acyl-carrier protein] <=> trans-Dodec-2-enoyl-[acp] + H2O (R04965, EC 2.3.1.-). Catalysed by fatty acid synthase, bacteria type: fas.
20) trans-Dodec-2-enoyl-[acp] <=> Dodecanoyl-[acyl-carrier protein]. Dodecanoyl-[acyl-carrier protein] + NAD+ <=> trans-Dodec-2-enoyl-[acp] + NADH + H+ (R04724, EC 2.3.1.-). Catalysed by fatty acid synthase, bacteria type: fas.
21) Dodecanoyl-[acyl-carrier protein] + Malonyl-[acyl-carrier protein] <=> 3-Oxotetradecanoyl-[acp]. Dodecanoyl-[acyl-carrier protein] + Malonyl-[acyl-carrier protein] <=> 3-Oxotetradecanoyl-[acp] + CO2 + Acyl-carrier protein (R04726, EC 2.3.1.-). Catalysed by fatty acid synthase, bacteria type: fas.
22) 3-Oxotetradecanoyl-[acp] <=> (3R)-3-Hydroxytetradecanoyl-[acyl-carrier protein]. (3R)-3-Hydroxytetradecanoyl-[acyl-carrier protein] + NADP+ <=> 3-Oxotetradecanoyl-[acp] + NADPH + H+ (R04566, EC 1.1.1.100, 2.3.1.-). Catalysed by 3-oxoacyl-[acyl-carrier protein] reductase: fabG; fatty acid synthase, bacteria type: fas.
23) (3R)-3-Hydroxytetradecanoyl-[acyl-carrier protein] <=> trans-Tetradec-2-enoyl-[acp]. (3R)-3-Hydroxytetradecanoyl-[acyl-carrier protein] <=> trans-Tetradec-2-enoyl-[acp] + H2O (R04568, EC 2.3.1.-). Catalysed by fatty acid synthase, bacteria type: fas.
24) trans-Tetradec-2-enoyl-[acp] <=> Tetradecanoyl-[acp]. Tetradecanoyl-[acp] + NAD+ <=> trans-Tetradec-2-enoyl-[acp] + NADH + H+ (R04966, EC 2.3.1.-). Catalysed by fatty acid synthase, bacteria type: fas.
25) Tetradecanoyl-[acp] + Malonyl-[acyl-carrier protein] <=> 3-Oxohexadecanoyl-[acp]. Tetradecanoyl-[acp] + Malonyl-[acyl-carrier protein] <=> 3-Oxohexadecanoyl-[acp] + CO2 + Acyl-carrier protein (R04968, EC 2.3.1.-). Catalysed by fatty acid synthase, bacteria type: fas.
26) 3-Oxohexadecanoyl-[acp] <=> (3R)-3-Hydroxypalmitoyl-[acyl-carrier protein]. (3R)-3-Hydroxypalmitoyl-[acyl-carrier protein] + NADP+ <=> 3-Oxohexadecanoyl-[acp] + NADPH + H+ (R04543, EC 1.1.1.100, 2.3.1.-). Catalysed by 3-oxoacyl-[acyl-carrier protein] reductase: fabG; fatty acid synthase, bacteria type: fas.
27) (3R)-3-Hydroxypalmitoyl-[acyl-carrier protein] <=> trans-Hexadec-2-enoyl-[acp]. (3R)-3-Hydroxypalmitoyl-[acyl-carrier protein] <=> trans-Hexadec-2-enoyl-[acp] + H2O (R04544, EC 2.3.1.-). Catalysed by fatty acid synthase, bacteria type: fas.
28) trans-Hexadec-2-enoyl-[acp] <=> Hexadecanoyl-[acp]. Hexadecanoyl-[acp] + NAD+ <=> trans-Hexadec-2-enoyl-[acp] + NADH + H+ (R04969, EC 2.3.1.-). Catalysed by fatty acid synthase, bacteria type: fas.

beta-Oxidation (module M00087, complete in this genome):
1) Palmitoyl-CoA <=> trans-Hexadec-2-enoyl-CoA. Palmitoyl-CoA + FAD <=> trans-Hexadec-2-enoyl-CoA + FADH2 (R01279, EC 1.3.8.7, 1.3.8.8). Catalysed by acyl-CoA dehydrogenase: fadE (BN43_10152), fadE (BN43_10176), fadE (BN43_10260), fadE (BN43_20455), fadE (BN43_60126); long-chain-acyl-CoA dehydrogenase: fadE (BN43_40404).
2) trans-Hexadec-2-enoyl-CoA <=> (S)-3-Hydroxyhexadecanoyl-CoA. (S)-3-Hydroxyhexadecanoyl-CoA <=> trans-Hexadec-2-enoyl-CoA + H2O (R04738, EC 4.2.1.17). Catalysed by enoyl-CoA hydratase: echA (BN43_30123), echA (BN43_30584), echA (BN43_40149), echA (BN43_60020); 3-hydroxyacyl-CoA dehydrogenase / enoyl-CoA hydratase / 3-hydroxybutyryl-CoA epimerase: fadB (BN43_20311).
3) (S)-3-Hydroxyhexadecanoyl-CoA <=> 3-Oxopalmitoyl-CoA. (S)-3-Hydroxyhexadecanoyl-CoA + NAD+ <=> 3-Oxopalmitoyl-CoA + NADH + H+ (R04737, EC 1.1.1.35). Catalysed by 3-hydroxyacyl-CoA dehydrogenase / enoyl-CoA hydratase / 3-hydroxybutyryl-CoA epimerase: fadB.
4) 3-Oxopalmitoyl-CoA <=> Tetradecanoyl-CoA + Acetyl-CoA. Tetradecanoyl-CoA + Acetyl-CoA <=> CoA + 3-Oxopalmitoyl-CoA (R03991, EC 2.3.1.16). Catalysed by acetyl-CoA acyltransferase: fadA (BN43_90044), fadA (BN43_90054), ltp (BN43_40478).
5) Tetradecanoyl-CoA <=> trans-Tetradec-2-enoyl-CoA. Tetradecanoyl-CoA + FAD <=> trans-Tetradec-2-enoyl-CoA + FADH2 (R03990, EC 1.3.8.7, 1.3.8.8). Catalysed by acyl-CoA dehydrogenase: fadE; long-chain-acyl-CoA dehydrogenase: fadE.
6) trans-Tetradec-2-enoyl-CoA <=> (S)-3-Hydroxytetradecanoyl-CoA. (S)-3-Hydroxytetradecanoyl-CoA <=> trans-Tetradec-2-enoyl-CoA + H2O (R04740, EC 4.2.1.17). Catalysed by enoyl-CoA hydratase: echA; 3-hydroxyacyl-CoA dehydrogenase / enoyl-CoA hydratase / 3-hydroxybutyryl-CoA epimerase: fadB.
7) (S)-3-Hydroxytetradecanoyl-CoA <=> 3-Oxotetradecanoyl-CoA. (S)-3-Hydroxytetradecanoyl-CoA + NAD+ <=> 3-Oxotetradecanoyl-CoA + NADH (R04739, EC 1.1.1.35). Catalysed by 3-hydroxyacyl-CoA dehydrogenase / enoyl-CoA hydratase / 3-hydroxybutyryl-CoA epimerase: fadB.
8) 3-Oxotetradecanoyl-CoA <=> Lauroyl-CoA + Acetyl-CoA. Lauroyl-CoA + Acetyl-CoA <=> CoA + 3-Oxotetradecanoyl-CoA (R03858, EC 2.3.1.16). Catalysed by acetyl-CoA acyltransferase: fadA, ltp.
9) Lauroyl-CoA <=> 2-trans-Dodecenoyl-CoA. Lauroyl-CoA + FAD <=> 2-trans-Dodecenoyl-CoA + FADH2 (R03857, EC 1.3.8.7, 1.3.8.8). Catalysed by acyl-CoA dehydrogenase: fadE; long-chain-acyl-CoA dehydrogenase: fadE.
10) 2-trans-Dodecenoyl-CoA <=> (S)-3-Hydroxydodecanoyl-CoA. (S)-3-Hydroxydodecanoyl-CoA <=> 2-trans-Dodecenoyl-CoA + H2O (R04170, EC 4.2.1.17). Catalysed by enoyl-CoA hydratase: echA; 3-hydroxyacyl-CoA dehydrogenase / enoyl-CoA hydratase / 3-hydroxybutyryl-CoA epimerase: fadB.
11) (S)-3-Hydroxydodecanoyl-CoA <=> 3-Oxododecanoyl-CoA. (S)-3-Hydroxydodecanoyl-CoA + NAD+ <=> 3-Oxododecanoyl-CoA + NADH + H+ (R04741, EC 1.1.1.35). Catalysed by 3-hydroxyacyl-CoA dehydrogenase / enoyl-CoA hydratase / 3-hydroxybutyryl-CoA epimerase: fadB.
12) 3-Oxododecanoyl-CoA <=> Decanoyl-CoA + Acetyl-CoA. Decanoyl-CoA + Acetyl-CoA <=> CoA + 3-Oxododecanoyl-CoA (R04742, EC 2.3.1.16). Catalysed by acetyl-CoA acyltransferase: fadA, ltp.
13) Decanoyl-CoA <=> trans-Dec-2-enoyl-CoA. Decanoyl-CoA + FAD <=> trans-Dec-2-enoyl-CoA + FADH2 (R04754, EC 1.3.8.7, 1.3.8.8). Catalysed by acyl-CoA dehydrogenase: fadE; long-chain-acyl-CoA dehydrogenase: fadE.
14) trans-Dec-2-enoyl-CoA <=> (S)-Hydroxydecanoyl-CoA. (S)-Hydroxydecanoyl-CoA <=> trans-Dec-2-enoyl-CoA + H2O (R04744, EC 4.2.1.17). Catalysed by enoyl-CoA hydratase: echA; 3-hydroxyacyl-CoA dehydrogenase / enoyl-CoA hydratase / 3-hydroxybutyryl-CoA epimerase: fadB.
15) (S)-Hydroxydecanoyl-CoA <=> 3-Oxodecanoyl-CoA. Reaction R04743. No gene is listed for this step.
16) 3-Oxodecanoyl-CoA <=> Octanoyl-CoA + Acetyl-CoA. Octanoyl-CoA + Acetyl-CoA <=> CoA + 3-Oxodecanoyl-CoA (R03778, EC 2.3.1.16). Catalysed by acetyl-CoA acyltransferase: fadA, ltp.
17) Octanoyl-CoA <=> trans-Oct-2-enoyl-CoA. Octanoyl-CoA + FAD <=> trans-Oct-2-enoyl-CoA + FADH2 (R03777, EC 1.3.8.7, 1.3.8.8). Catalysed by acyl-CoA dehydrogenase: fadE; long-chain-acyl-CoA dehydrogenase: fadE.
18) trans-Oct-2-enoyl-CoA <=> (S)-3-Hydroxyoctanoyl-CoA. (S)-3-Hydroxyoctanoyl-CoA <=> trans-Oct-2-enoyl-CoA + H2O (R04746, EC 4.2.1.17). Catalysed by enoyl-CoA hydratase: echA; 3-hydroxyacyl-CoA dehydrogenase / enoyl-CoA hydratase / 3-hydroxybutyryl-CoA epimerase: fadB.
19) (S)-3-Hydroxyoctanoyl-CoA <=> 3-Oxooctanoyl-CoA. (S)-3-Hydroxyoctanoyl-CoA + NAD+ <=> 3-Oxooctanoyl-CoA + NADH + H+ (R04745, EC 1.1.1.35). Catalysed by 3-hydroxyacyl-CoA dehydrogenase / enoyl-CoA hydratase / 3-hydroxybutyryl-CoA epimerase: fadB.
20) 3-Oxooctanoyl-CoA <=> Hexanoyl-CoA + Acetyl-CoA. Hexanoyl-CoA + Acetyl-CoA <=> CoA + 3-Oxooctanoyl-CoA (R04747, EC 2.3.1.16). Catalysed by acetyl-CoA acyltransferase: fadA, ltp.
21) Hexanoyl-CoA <=> trans-Hex-2-enoyl-CoA. Hexanoyl-CoA + FAD <=> trans-Hex-2-enoyl-CoA + FADH2 (R04751, EC 1.3.8.7, 1.3.8.8). Catalysed by acyl-CoA dehydrogenase: fadE; long-chain-acyl-CoA dehydrogenase: fadE.
22) trans-Hex-2-enoyl-CoA <=> (S)-Hydroxyhexanoyl-CoA. (S)-Hydroxyhexanoyl-CoA <=> trans-Hex-2-enoyl-CoA + H2O (R04749, EC 4.2.1.17). Catalysed by enoyl-CoA hydratase: echA; 3-hydroxyacyl-CoA dehydrogenase / enoyl-CoA hydratase / 3-hydroxybutyryl-CoA epimerase: fadB.
23) (S)-Hydroxyhexanoyl-CoA <=> 3-Oxohexanoyl-CoA. (S)-Hydroxyhexanoyl-CoA + NAD+ <=> 3-Oxohexanoyl-CoA + NADH + H+ (R04748, EC 1.1.1.35). Catalysed by 3-hydroxyacyl-CoA dehydrogenase / enoyl-CoA hydratase / 3-hydroxybutyryl-CoA epimerase: fadB.
24) 3-Oxohexanoyl-CoA <=> Butanoyl-CoA + Acetyl-CoA. Acetyl-CoA + Butanoyl-CoA <=> CoA + 3-Oxohexanoyl-CoA (R01177, EC 2.3.1.16, 2.3.1.9). Catalysed by acetyl-CoA C-acetyltransferase: fadA (BN43_10275), fadA (BN43_20310), BN43_20381, fadA (BN43_30127), fadA (BN43_30420), BN43_31008, ltp (BN43_90016), fadA; acetyl-CoA acyltransferase: fadA, ltp.
25) Butanoyl-CoA <=> Crotonoyl-CoA. Butanoyl-CoA + FAD <=> FADH2 + Crotonoyl-CoA (R01175, EC 1.3.8.7). Catalysed by acyl-CoA dehydrogenase: fadE.
26) Crotonoyl-CoA <=> (S)-3-Hydroxybutanoyl-CoA. (S)-3-Hydroxybutanoyl-CoA <=> Crotonoyl-CoA + H2O (R03026, EC 4.2.1.17). Catalysed by enoyl-CoA hydratase: echA; 3-hydroxyacyl-CoA dehydrogenase / enoyl-CoA hydratase / 3-hydroxybutyryl-CoA epimerase: fadB.
27) (S)-3-Hydroxybutanoyl-CoA <=> Acetoacetyl-CoA. (S)-3-Hydroxybutanoyl-CoA + NAD+ <=> Acetoacetyl-CoA + NADH + H+ (R01975, EC 1.1.1.35). Catalysed by 3-hydroxyacyl-CoA dehydrogenase / enoyl-CoA hydratase / 3-hydroxybutyryl-CoA epimerase: fadB.
28) Acetoacetyl-CoA <=> Acetyl-CoA. 2 Acetyl-CoA <=> CoA + Acetoacetyl-CoA (R00238, EC 2.3.1.16, 2.3.1.9). Catalysed by acetyl-CoA C-acetyltransferase: fadA, BN43_20381, BN43_31008, ltp; acetyl-CoA acyltransferase: fadA, ltp.

Meromycolic acid biosynthesis, initiation and elongation FAS II (KasA and KasB) (module M00886, complete in this genome):
1) Acetyl-CoA <=> Malonyl-CoA. ATP + Acetyl-CoA + HCO3- <=> ADP + Orthophosphate + Malonyl-CoA (R00742, EC 6.4.1.2). Catalysed by acetyl-CoA carboxylase biotin carboxyl carrier protein: TB7 (BN43_60227); acetyl-CoA/propionyl-CoA/long-chain acyl-CoA carboxylase, biotin carboxylase, biotin carboxyl carrier protein: accA (BN43_60300); acetyl-CoA/propionyl-CoA carboxylase carboxyl transferase subunit: accD (BN43_31490).
2) Malonyl-CoA + Acyl-carrier protein <=> Malonyl-[acyl-carrier protein]. Malonyl-CoA + Acyl-carrier protein <=> CoA + Malonyl-[acyl-carrier protein] (R01626, EC 2.3.1.39, 2.3.1.-). Catalysed by [acyl-carrier-protein] S-malonyltransferase: fabD (BN43_20073), fabD (BN43_31486); fatty acid synthase, bacteria type: fas.
3) Long-chain acyl-CoA + Malonyl-[acyl-carrier protein] => Long-chain 3-oxoacyl-[acyl-carrier protein]. Long-chain acyl-CoA + Malonyl-[acyl-carrier protein] <=> Long-chain 3-oxoacyl-[acyl-carrier protein] + CoA + CO2 (R13257, EC 2.3.1.301). Catalysed by mycobacterial beta-ketoacyl-[acyl-carrier protein] synthase III: fabH (BN43_10584).
4) From the product of step 2: Long-chain acyl-[acyl-carrier protein] + Malonyl-[acyl-carrier protein] => Long-chain 3-oxoacyl-[acyl-carrier protein]. Long-chain acyl-[acyl-carrier protein] + Malonyl-[acyl-carrier protein] <=> Long-chain 3-oxoacyl-[acyl-carrier protein] + CO2 + Acyl-carrier protein (R13258, EC 2.3.1.293). Catalysed by meromycolic acid 3-oxoacyl-[acyl-carrier protein] synthase I: kasA (BN43_31488).
5) Long-chain 3-oxoacyl-[acyl-carrier protein] => Long-chain (3R)-3-hydroxyacyl-[acyl-carrier protein]. Long-chain (3R)-3-hydroxyacyl-[acyl-carrier protein] + NADP+ <=> Long-chain 3-oxoacyl-[acyl-carrier protein] + NADPH + H+ (R13259, EC 1.1.1.-). Catalysed by meromycolic acid 3-oxoacyl-[acyl-carrier protein] reductase: fabG (BN43_30596).
6) Long-chain (3R)-3-hydroxyacyl-[acyl-carrier protein] => Long-chain trans-2-enoyl-[acyl-carrier protein]. Long-chain (3R)-3-hydroxyacyl-[acyl-carrier protein] <=> Long-chain trans-2-enoyl-[acyl-carrier protein] + H2O (R13260, EC 4.2.1.-). Catalysed by meromycolic acid (3R)-3-hydroxyacyl-[acyl-carrier protein] dehydratase HadA: BN43_20059; meromycolic acid (3R)-3-hydroxyacyl-[acyl-carrier protein] dehydratase HadB: BN43_20060.
7) Long-chain trans-2-enoyl-[acyl-carrier protein] => Long-chain acyl-[acyl-carrier protein]. Long-chain acyl-[acyl-carrier protein] + NAD+ <=> Long-chain trans-2-enoyl-[acyl-carrier protein] + NADH + H+ (R13261, EC 1.3.1.118). Catalysed by meromycolic acid enoyl-[acyl-carrier protein] reductase: inhA (BN43_30597).
8) From the product of step 2: Very-long-chain acyl-[acyl-carrier protein] + Malonyl-[acyl-carrier protein] => Very-long-chain 3-oxoacyl-[acyl-carrier protein]. Very-long-chain acyl-[acyl-carrier protein] + Malonyl-[acyl-carrier protein] <=> Very-long-chain 3-oxoacyl-[acyl-carrier protein] + CO2 + Acyl-carrier protein (R13262, EC 2.3.1.293). Catalysed by meromycolic acid 3-oxoacyl-[acyl-carrier protein] synthase I: kasA.
9) Very-long-chain 3-oxoacyl-[acyl-carrier protein] => Very-long-chain (3R)-3-hydroxyacyl-[acyl-carrier protein]. Very-long-chain (3R)-3-hydroxyacyl-[acyl-carrier protein] + NADP+ <=> Very-long-chain 3-oxoacyl-[acyl-carrier protein] + NADPH + H+ (R13263, EC 1.1.1.-). Catalysed by meromycolic acid 3-oxoacyl-[acyl-carrier protein] reductase: fabG.
10) Very-long-chain (3R)-3-hydroxyacyl-[acyl-carrier protein] => Very-long-chain trans-2-enoyl-[acyl-carrier protein]. Very-long-chain (3R)-3-hydroxyacyl-[acyl-carrier protein] <=> Very-long-chain trans-2-enoyl-[acyl-carrier protein] + H2O (R13264, EC 4.2.1.-). Catalysed by meromycolic acid (3R)-3-hydroxyacyl-[acyl-carrier protein] dehydratase HadA: BN43_20059; meromycolic acid (3R)-3-hydroxyacyl-[acyl-carrier protein] dehydratase HadB: BN43_20060.
11) Very-long-chain trans-2-enoyl-[acyl-carrier protein] => Very-long-chain acyl-[acyl-carrier protein]. Very-long-chain acyl-[acyl-carrier protein] + NAD+ <=> Very-long-chain trans-2-enoyl-[acyl-carrier protein] + NADH + H+ (R13265, EC 1.3.1.118). Catalysed by meromycolic acid enoyl-[acyl-carrier protein] reductase: inhA.
12) From the product of step 2: Ultra-long-chain mono-unsaturated acyl-[acyl-carrier protein] + Malonyl-[acyl-carrier protein] <=> Ultra-long-chain mono-unsaturated 3-oxo-fatty acyl-[acyl-carrier protein]. Ultra-long-chain mono-unsaturated acyl-[acyl-carrier protein] + Malonyl-[acyl-carrier protein] <=> Ultra-long-chain mono-unsaturated 3-oxo-fatty acyl-[acyl-carrier protein] + CO2 + Acyl-carrier protein (R13266, EC 2.3.1.293). Catalysed by meromycolic acid 3-oxoacyl-[acyl-carrier protein] synthase I: kasA.
13) Ultra-long-chain mono-unsaturated 3-oxo-fatty acyl-[acyl-carrier protein] <=> Ultra-long-chain mono-unsaturated (3R)-3-hydroxyacyl-[acyl-carrier protein]. Ultra-long-chain mono-unsaturated (3R)-3-hydroxyacyl-[acyl-carrier protein] + NADP+ <=> Ultra-long-chain mono-unsaturated 3-oxo-fatty acyl-[acyl-carrier protein] + NADPH + H+ (R13267, EC 1.1.1.-). Catalysed by meromycolic acid 3-oxoacyl-[acyl-carrier protein] reductase: fabG.
14) Ultra-long-chain mono-unsaturated (3R)-3-hydroxyacyl-[acyl-carrier protein] <=> Ultra-long-chain mono-unsaturated trans-2-enoyl-[acyl-carrier protein]. Ultra-long-chain mono-unsaturated (3R)-3-hydroxyacyl-[acyl-carrier protein] <=> Ultra-long-chain mono-unsaturated trans-2-enoyl-[acyl-carrier protein] + H2O (R13268, EC 4.2.1.-). Catalysed by meromycolic acid (3R)-3-hydroxyacyl-[acyl-carrier protein] dehydratase HadA: BN43_20059; meromycolic acid (3R)-3-hydroxyacyl-[acyl-carrier protein] dehydratase HadB: BN43_20060.
15) Ultra-long-chain mono-unsaturated trans-2-enoyl-[acyl-carrier protein] <=> Ultra-long-chain mono-unsaturated acyl-[acyl-carrier protein]. Ultra-long-chain mono-unsaturated acyl-[acyl-carrier protein] + NAD+ <=> Ultra-long-chain mono-unsaturated trans-2-enoyl-[acyl-carrier protein] + NADH + H+ (R13269, EC 1.3.1.118). Catalysed by meromycolic acid enoyl-[acyl-carrier protein] reductase: inhA.
16) From the product of step 2: Ultra-long-chain di-unsaturated acyl-[acyl-carrier protein] + Malonyl-[acyl-carrier protein] <=> Ultra-long-chain di-unsaturated 3-oxo-fatty acyl-[acyl-carrier protein]. Ultra-long-chain di-unsaturated acyl-[acyl-carrier protein] + Malonyl-[acyl-carrier protein] <=> Ultra-long-chain di-unsaturated 3-oxo-fatty acyl-[acyl-carrier protein] + CO2 + Acyl-carrier protein (R13270, EC 2.3.1.294). Catalysed by meromycolic acid 3-oxoacyl-[acyl-carrier protein] synthase II: kasB (BN43_31489).
17) Ultra-long-chain di-unsaturated 3-oxo-fatty acyl-[acyl-carrier protein] <=> Ultra-long-chain di-unsaturated (3R)-3-hydroxyacyl-[acyl-carrier protein]. Ultra-long-chain di-unsaturated (3R)-3-hydroxyacyl-[acyl-carrier protein] + NADP+ <=> Ultra-long-chain di-unsaturated 3-oxo-fatty acyl-[acyl-carrier protein] + NADPH + H+ (R13271, EC 1.1.1.-). Catalysed by meromycolic acid 3-oxoacyl-[acyl-carrier protein] reductase: fabG.
18) Ultra-long-chain di-unsaturated (3R)-3-hydroxyacyl-[acyl-carrier protein] <=> Ultra-long-chain di-unsaturated trans-2-enoyl-[acyl-carrier protein]. Ultra-long-chain di-unsaturated (3R)-3-hydroxyacyl-[acyl-carrier protein] <=> Ultra-long-chain di-unsaturated trans-2-enoyl-[acyl-carrier protein] + H2O (R13272, EC 4.2.1.-). Catalysed by meromycolic acid (3R)-3-hydroxyacyl-[acyl-carrier protein] dehydratase HadB: BN43_20060; meromycolic acid (3R)-3-hydroxyacyl-[acyl-carrier protein] dehydratase HadC: BN43_20061; meromycolic acid (3R)-3-hydroxyacyl-[acyl-carrier protein] dehydratase HadD: BN43_10548.
19) Ultra-long-chain di-unsaturated trans-2-enoyl-[acyl-carrier protein] <=> Ultra-long-chain di-unsaturated acyl-[acyl-carrier protein]. Ultra-long-chain di-unsaturated acyl-[acyl-carrier protein] + NAD+ <=> Ultra-long-chain di-unsaturated trans-2-enoyl-[acyl-carrier protein] + NADH + H+ (R13273, EC 1.3.1.118). Catalysed by meromycolic acid enoyl-[acyl-carrier protein] reductase: inhA.

Citrate cycle (TCA cycle, Krebs cycle) (module M00009, complete in this genome):
1) Acetyl-CoA + Oxaloacetate <=> Citrate. Citrate + CoA <=> Acetyl-CoA + H2O + Oxaloacetate (R00351, EC 2.3.3.1, 2.3.3.5). Catalysed by citrate synthase: citA (BN43_20346), gltA (BN43_20354), gltA (BN43_30193).
2) Citrate <=> Isocitrate. Citrate <=> cis-Aconitate + H2O (R01325, EC 4.2.1.3). Catalysed by aconitate hydratase: acnA (BN43_30588). Then: Isocitrate <=> cis-Aconitate + H2O (R01900, EC 4.2.1.3). Catalysed by aconitate hydratase: acnA. Alternatively: Citrate <=> Isocitrate (R01324, EC 4.2.1.3). Catalysed by aconitate hydratase: acnA.
3) Isocitrate <=> 2-Oxoglutarate. Isocitrate + NADP+ <=> Oxalosuccinate + NADPH + H+ (R01899, EC 1.1.1.42). Catalysed by isocitrate dehydrogenase: icd (BN43_10079), icd (BN43_60362). Then: Oxalosuccinate <=> 2-Oxoglutarate + CO2 (R00268, EC 1.1.1.42). Catalysed by isocitrate dehydrogenase: icd. Alternatively: Isocitrate + NADP+ <=> 2-Oxoglutarate + CO2 + NADPH + H+ (R00267, EC 1.1.1.42). Catalysed by isocitrate dehydrogenase: icd.
4) 2-Oxoglutarate + Enzyme N6-(lipoyl)lysine => [Dihydrolipoyllysine-residue succinyltransferase] S-succinyldihydrolipoyllysine. 2-Oxoglutarate + Thiamin diphosphate <=> 3-Carboxy-1-hydroxypropyl-ThPP + CO2 (R00621, EC 1.2.4.2). Catalysed by multifunctional 2-oxoglutarate metabolism enzyme: kgd (BN43_30323). Then: 3-Carboxy-1-hydroxypropyl-ThPP + Enzyme N6-(lipoyl)lysine <=> [Dihydrolipoyllysine-residue succinyltransferase] S-succinyldihydrolipoyllysine + Thiamin diphosphate (R03316, EC 1.2.4.2). Catalysed by multifunctional 2-oxoglutarate metabolism enzyme: kgd. Alternatively: 2-Oxoglutarate + Enzyme N6-(lipoyl)lysine <=> [Dihydrolipoyllysine-residue succinyltransferase] S-succinyldihydrolipoyllysine + CO2 (R01700, EC 1.2.4.2). Catalysed by multifunctional 2-oxoglutarate metabolism enzyme: kgd.
5) [Dihydrolipoyllysine-residue succinyltransferase] S-succinyldihydrolipoyllysine => Succinyl-CoA + Enzyme N6-(dihydrolipoyl)lysine. Succinyl-CoA + Enzyme N6-(dihydrolipoyl)lysine <=> CoA + [Dihydrolipoyllysine-residue succinyltransferase] S-succinyldihydrolipoyllysine (R02570, EC 2.3.1.61). Catalysed by multifunctional 2-oxoglutarate metabolism enzyme: kgd.
6) Enzyme N6-(dihydrolipoyl)lysine <=> Enzyme N6-(lipoyl)lysine. Enzyme N6-(dihydrolipoyl)lysine + NAD+ <=> Enzyme N6-(lipoyl)lysine + NADH + H+ (R07618, EC 1.8.1.4). Catalysed by dihydrolipoyl dehydrogenase: lpd (BN43_10501).
* Alternative to steps 4-5: 2-Oxoglutarate <=> Succinyl-CoA. 2 Reduced ferredoxin + Succinyl-CoA + CO2 + 2 H+ <=> 2 Oxidized ferredoxin + 2-Oxoglutarate + CoA (R01197, EC 1.2.7.11, 1.2.7.3). Catalysed by 2-oxoglutarate/2-oxoacid ferredoxin oxidoreductase subunit alpha: BN43_40116; 2-oxoglutarate/2-oxoacid ferredoxin oxidoreductase subunit beta: BN43_40115.
7) Succinyl-CoA <=> Succinate. ATP + Succinate + CoA <=> ADP + Orthophosphate + Succinyl-CoA (R00405, EC 6.2.1.5). Catalysed by succinyl-CoA synthetase alpha subunit: sucD (BN43_20429); succinyl-CoA synthetase beta subunit: sucC (BN43_20428).
8) Succinate <=> Fumarate. Quinone + Succinate <=> Hydroquinone + Fumarate (R02164, EC 1.3.5.1). Catalysed by succinate dehydrogenase flavoprotein subunit: BN43_10280, sdhA (BN43_60337); succinate dehydrogenase iron-sulfur subunit: BN43_10279, sdhB (BN43_60338); succinate dehydrogenase cytochrome b subunit: sdhC (BN43_60335); succinate dehydrogenase membrane anchor subunit: sdhD (BN43_60336); succinate dehydrogenase flavoprotein subunit: frdA (BN43_30679); succinate dehydrogenase iron-sulfur subunit: frdB (BN43_30680); succinate dehydrogenase subunit C: frdC (BN43_30681); succinate dehydrogenase subunit D: frdD (BN43_30682).
9) Fumarate <=> (S)-Malate. (S)-Malate <=> Fumarate + H2O (R01082, EC 4.2.1.2). Catalysed by fumarate hydratase, class II: fum (BN43_30154).
10) (S)-Malate <=> Oxaloacetate. (S)-Malate + NAD+ <=> Oxaloacetate + NADH + H+ (R00342, EC 1.1.1.37). Catalysed by malate dehydrogenase: mdh (BN43_30314). Alternatively: (S)-Malate + Quinone <=> Oxaloacetate + Hydroquinone (R00361, EC 1.1.5.4). Catalysed by malate dehydrogenase (quinone): mqo (BN43_40542).

De novo purine biosynthesis, PRPP + glutamine => IMP (module M00048, complete in this genome):
1) 5-Phospho-alpha-D-ribose 1-diphosphate + L-Glutamine <=> 5-Phosphoribosylamine. 5-Phosphoribosylamine + Diphosphate + L-Glutamate <=> L-Glutamine + 5-Phospho-alpha-D-ribose 1-diphosphate + H2O (R01072, EC 2.4.2.14). Catalysed by amidophosphoribosyltransferase: purF (BN43_20250).
2) 5-Phosphoribosylamine <=> 5'-Phosphoribosylglycinamide. ATP + 5-Phosphoribosylamine + Glycine <=> ADP + Orthophosphate + 5'-Phosphoribosylglycinamide (R04144, EC 6.3.4.13). Catalysed by phosphoribosylamine---glycine ligase: purD (BN43_20208).
3) 5'-Phosphoribosylglycinamide <=> 5'-Phosphoribosyl-N-formylglycinamide. 10-Formyltetrahydrofolate + 5'-Phosphoribosylglycinamide <=> Tetrahydrofolate + 5'-Phosphoribosyl-N-formylglycinamide (R04325, EC 2.1.2.2). Catalysed by phosphoribosylglycinamide formyltransferase 1: purN (BN43_20434). Alternatively: Formate + ATP + 5'-Phosphoribosylglycinamide <=> ADP + Orthophosphate + 5'-Phosphoribosyl-N-formylglycinamide (R06974, EC 6.3.1.21). Catalysed by phosphoribosylglycinamide formyltransferase 2: purT (BN43_10422).
4) 5'-Phosphoribosyl-N-formylglycinamide <=> 2-(Formamido)-N1-(5'-phosphoribosyl)acetamidine. ATP + 5'-Phosphoribosyl-N-formylglycinamide + L-Glutamine + H2O <=> ADP + Orthophosphate + 2-(Formamido)-N1-(5'-phosphoribosyl)acetamidine + L-Glutamate (R04463, EC 6.3.5.3). Catalysed by phosphoribosylformylglycinamidine synthase subunit PurS: BN43_20225; phosphoribosylformylglycinamidine synthase subunit PurQ / glutaminase: purQ (BN43_20226); phosphoribosylformylglycinamidine synthase subunit PurL: purL (BN43_20245).
5) 2-(Formamido)-N1-(5'-phosphoribosyl)acetamidine <=> Aminoimidazole ribotide. ATP + 2-(Formamido)-N1-(5'-phosphoribosyl)acetamidine <=> ADP + Orthophosphate + Aminoimidazole ribotide (R04208, EC 6.3.3.1). Catalysed by phosphoribosylformylglycinamidine cyclo-ligase: purM (BN43_20251).
6) Aminoimidazole ribotide <=> 5-Carboxyamino-1-(5-phospho-D-ribosyl)imidazole. ATP + Aminoimidazole ribotide + HCO3- <=> ADP + Orthophosphate + 5-Carboxyamino-1-(5-phospho-D-ribosyl)imidazole (R07404, EC 6.3.4.18). Catalysed by 5-(carboxyamino)imidazole ribonucleotide synthase: purK (BN43_60291).
7) 5-Carboxyamino-1-(5-phospho-D-ribosyl)imidazole <=> 1-(5-Phospho-D-ribosyl)-5-amino-4-imidazolecarboxylate (R07405, EC 5.4.99.18). Catalysed by 5-(carboxyamino)imidazole ribonucleotide mutase: purE (BN43_60290).
8) 1-(5-Phospho-D-ribosyl)-5-amino-4-imidazolecarboxylate <=> 1-(5'-Phosphoribosyl)-5-amino-4-(N-succinocarboxamide)-imidazole. ATP + 1-(5-Phospho-D-ribosyl)-5-amino-4-imidazolecarboxylate + L-Aspartate <=> ADP + Orthophosphate + 1-(5'-Phosphoribosyl)-5-amino-4-(N-succinocarboxamide)-imidazole (R04591, EC 6.3.2.6). Catalysed by phosphoribosylaminoimidazole-succinocarboxamide synthase: purC (BN43_20216).
